AGORA2 Salmonella enterica subsp enterica serovar Enteritidis str 561362 9 7: Glyoxylate and dicarboxylate metabolism
Organism: Salmonella enterica subsp enterica serovar Enteritidis str 561362 9 7
11 reactions and 21 genes.

- Formamide + H2O => Formate + Ammonium in the cytosol. formamidase (EC 3.5.1.49), no gene assigned.
- Formate + NAD+ => CO2 + NADH in the cytosol. Formate Dehydrogenase (EC 1.2.1.2), encoded by SEEE6297_RS43175 or SEEE6297_RS0124405 or SEEE6297_RS43180 or (SEEE6297_RS34910 or SEEE6297_RS34915) or SEEE6297_RS34925 or SEEE6297_RS34920 or SEEE6297_RS34905.
- CoA + H+ + L-malate <=> Acetyl-CoA + glyoxylate + H2O in the cytosol. Glyoxylate synthase, reversible (EC 2.3.3.9), encoded by 984232.3.3443_44.peg.
- 2 glyoxylate + H+ => 2-Hydroxy-3-oxopropanoate + CO2 in the cytosol. glyoxalate carboligase (EC 4.1.1.47), encoded by SEEE6297_RS35830.
- 3-hydroxypyruvate <=> 2-Hydroxy-3-oxopropanoate in the cytosol. hydroxypyruvate isomerase (EC 5.3.1.22), encoded by SEEE6297_RS34040 or SEEE6297_RS35825.
- 2-Hydroxy-3-oxopropanoate + H+ + NADH => D-glycerate + NAD+ in the cytosol. tartronate semialdehyde reductase irreversible, encoded by SEEE6297_RS35820 or SEEE6297_RS45245.
- 2-Hydroxy-3-oxopropanoate + H+ + NADPH <=> D-glycerate + NADP+ in the cytosol. tartronate semialdehyde reductase, NADP (EC 1.1.1.60), encoded by SEEE6297_RS35820 or SEEE6297_RS45245.
- glyoxylate + H2O + NAD+ => 2 H+ + NADH + oxalate(2-) in the cytosol. Glyoxylate Oxidase, encoded by SEEE6297_RS44660.
- H+ + (S)-lactaldehyde + NADH <=> (S)-propane-1,2-diol + NAD+ in the cytosol. lacaldehyde reductase (S-propane-1,2-diol forming) (EC 1.1.1.77), encoded by SEEE6297_RS32760.
- 2-phosphonatoglycolate(3-) + H2O => glycolate + phosphate in the cytosol. Phosphoglycolate Phosphatase (EC 3.1.3.18), encoded by SEEE6297_RS43265.
- L-tartrate => H2O + Oxaloacetate in the cytosol. L(+)-tartrate dehydratase (EC 4.2.1.32), encoded by SEEE6297_RS39680 or (SEEE6297_RS47950 or SEEE6297_RS35185 or SEEE6297_RS39675).

Genes: SEEE6297_RS43175, SEEE6297_RS0124405, SEEE6297_RS43180, SEEE6297_RS34910, SEEE6297_RS34915, SEEE6297_RS34925, SEEE6297_RS34920, SEEE6297_RS34905, SEEE6297_RS35830, SEEE6297_RS44660, 984232.3.3443_44.peg, SEEE6297_RS34040, SEEE6297_RS35825, SEEE6297_RS32760, SEEE6297_RS43265, SEEE6297_RS39680, SEEE6297_RS47950, SEEE6297_RS35185, SEEE6297_RS39675, SEEE6297_RS35820, SEEE6297_RS45245